A KEGG organism pathway
Organism: Yersinia pestis D182038 (Prokaryotes > Bacteria > Enterobacteria > Yersinia)
The steps and any description are KEGG's general ones. This genome's genes are matched to them by orthology.

[Genes]
- ppiA (YPD8_0154): peptidyl-prolyl cis-trans isomerase A [K03767; EC 5.2.1.8]

This pathway is Viral life cycle - HIV-1 - Yersinia pestis D182038.
KEGG pathway ypx03250
Class: Genetic Information Processing > Information processing in viruses
